Pantothenate and CoA biosynthesis in an organism or community that the file does not name
Subsystem of model_bp3 (SystemsBioinformatics/pub-data), a genome-scale metabolic model of an organism or community that the file does not name. It holds 16 reactions and 20 genes.

- Dephospho-CoA + ATP ⇌ CoA + ADP in the C 00001. R00130 (ATP+Dephospho-CoA<=>ADP+CoA), encoded by BP3817.
- ATP + Pantetheine ⇌ Pantetheine 4''-phosphate + ADP in the C 00001. R02971 (ATP+Pantetheine<=>ADP+Pantetheine4'-phosphate), encoded by BP0097.
- Apo-[acyl-carrier-protein] + CoA ⇌ Adenosine 3'',5''-bisphosphate + Acyl-carrier protein in the C 00001. R01625 (CoA+Apo-[acyl-carrier-protein]<=>Adenosine3',5'-bisphosphate+Acyl-carrierprotein), encoded by BP2079.
- 2-Acetolactate + CO2 ⇌ 2 Pyruvate in the C 00001. R00006 (2-Acetolactate+CO2<=>2Pyruvate), encoded by BP1860 or BP1538 or BP0789 or BP0784 or BP0773 or BP0790 or BP0467.
- (R)-4''-Phosphopantothenoyl-L-cysteine ⇌ CO2 + Pantetheine 4''-phosphate in the C 00002. R03269 ((R)-4'-Phosphopantothenoyl-L-cysteine<=>Pantetheine4'-phosphate+CO2), encoded by BP1751.
- ATP + Pantetheine 4''-phosphate ⇌ Dephospho-CoA + Diphosphate in the C 00002. R03035 (ATP+Pantetheine4'-phosphate<=>Diphosphate+Dephospho-CoA), encoded by BP3471.
- Pantothenate + ATP ⇌ D-4''-Phosphopantothenate + ADP in the C 00001. R03018 (ATP+Pantothenate<=>ADP+D-4'-Phosphopantothenate), encoded by BP0097.
- L-Cysteine + CTP + D-4''-Phosphopantothenate ⇌ Diphosphate + (R)-4''-Phosphopantothenoyl-L-cysteine + CMP in the C 00001. R04231 (CTP+D-4'-Phosphopantothenate+L-Cysteine<=>CMP+Diphosphate+(R)-4'-Phosphopantothenoyl-L-cysteine), encoded by BP1751.
- N-((R)-Pantothenoyl)-L-cysteine + ATP ⇌ (R)-4''-Phosphopantothenoyl-L-cysteine + ADP in the C 00001. R04391 (ATP+N-((R)-Pantothenoyl)-L-cysteine<=>ADP+(R)-4'-Phosphopantothenoyl-L-cysteine), encoded by BP0097.
- L-Aspartate ⇌ CO2 + beta-Alanine in the C 00002. R00489 (L-Aspartate<=>beta-Alanine+CO2), encoded by BP1816.
- ATP + (R)-Pantoate + beta-Alanine ⇌ AMP + Pantothenate + Diphosphate in the C 00002. R02473 (ATP+(R)-Pantoate+beta-Alanine<=>AMP+Diphosphate+Pantothenate), encoded by BP3821.
- 2-Acetolactate + NADPH + H+ ⇌ 2,3-Dihydroxy-3-methylbutanoate + NADP+ in the C 00001. R03051 (2-Acetolactate+NADPH+H+<=>2,3-Dihydroxy-3-methylbutanoate+NADP+), encoded by BP0791.
- 2,3-Dihydroxy-3-methylbutanoate ⇌ 3-Methyl-2-oxobutanoic acid + H2O in the C 00001. R01209 (2,3-Dihydroxy-3-methylbutanoate<=>3-Methyl-2-oxobutanoicacid+H2O), encoded by BP0289 or BP3043.
- 3-Methyl-2-oxobutanoic acid + 5,10-Methylenetetrahydrofolate + H2O ⇌ 2-Dehydropantoate + Tetrahydrofolate in the C 00001. R01226 (5,10-Methylenetetrahydrofolate+3-Methyl-2-oxobutanoicacid+H2O<=>Tetrahydrofolate+2-Dehydropantoate), encoded by BP2850.
- (R)-Pantoate + NADP+ ⇌ 2-Dehydropantoate + NADPH + H+ in the C 00001. R02472 ((R)-Pantoate+NADP+<=>2-Dehydropantoate+NADPH+H+), encoded by BP1360.
- 2-Oxoglutarate + L-Valine ⇌ L-Glutamate + 3-Methyl-2-oxobutanoic acid in the C 00001. R01214 (L-Valine+2-Oxoglutarate<=>3-Methyl-2-oxobutanoicacid+L-Glutamate), encoded by BP3571.